AGORA2 Streptococcus pneumoniae GA19077: Nucleotide salvage pathway
Organism: Streptococcus pneumoniae GA19077
4 reactions and 4 genes.

- Adenine + 5-Phospho-alpha-D-ribose 1-diphosphate => AMP + Diphosphate in the cytosol. Adenine Phosphoribosyltransferase (EC 2.4.2.7, 2.4.2.8), encoded by SPAR56_RS11260.
- Guanine + 5-Phospho-alpha-D-ribose 1-diphosphate => GMP + Diphosphate in the cytosol. Guanine Phosphoribosyltransferase (EC 2.4.2.22, 2.4.2.7, 2.4.2.8), encoded by SPAR56_RS04555.
- Hypoxanthine + 5-Phospho-alpha-D-ribose 1-diphosphate => IMP + Diphosphate in the cytosol. Hypoxanthine Phosphoribosyltransferase (Hypoxanthine) (EC 2.4.2.8), encoded by SPAR56_RS04555.
- 5-Phospho-alpha-D-ribose 1-diphosphate + uracil => Diphosphate + UMP in the cytosol. uracil phosphoribosyltransferase (EC 2.4.2.9), encoded by SPAR56_RS09910 and (SPAR56_RS07720 or SPAR56_RS09910).